Pathway: Metabolic pathways - Trichophyton benhamiae (part 4 of 8)
KEGG pathway abe01100
Organism: Trichophyton benhamiae (Eukaryotes > Fungi > Ascomycetes > Eurotiomycetes)
Derived from the reference map by orthology, which does not show that the pathway is active here.

[Tetrahydrofolate biosynthesis, GTP => THF (module M00126, partly present)]
11. Dihydropteroate <=> Dihydrofolate. ATP + Dihydropteroate + L-Glutamate <=> ADP + Orthophosphate + Dihydrofolate (R02237, EC 6.3.2.12, 6.3.2.17). Catalysed by folylpolyglutamate synthase: ARB_00212, ARB_07899; dihydrofolate synthase: ARB_02693.
12. Dihydrofolate <=> Tetrahydrofolate. Tetrahydrofolate + NAD+ <=> Dihydrofolate + NADH + H+ (R00936, EC 1.5.1.3). Catalysed by dihydrofolate reductase: ARB_04887. Alternatively: Tetrahydrofolate + NADP+ <=> Dihydrofolate + NADPH + H+ (R00939, EC 1.5.1.3). Catalysed by dihydrofolate reductase: ARB_04887.

[GPI-anchor biosynthesis, core oligosaccharide (module M00065, partly present)]
1. 1-Phosphatidyl-D-myo-inositol <=> (GlcNAc)1 (Ino-P)1. UDP-N-acetyl-D-glucosamine + 1-Phosphatidyl-D-myo-inositol <=> UDP + G00143 (R05916, EC 2.4.1.198). Catalysed by phosphatidylinositol N-acetylglucosaminyltransferase subunit A: ARB_02236; phosphatidylinositol N-acetylglucosaminyltransferase subunit C: ARB_07374; phosphatidylinositol N-acetylglucosaminyltransferase subunit Q: gpi1 (ARB_01206); phosphatidylinositol N-acetylglucosaminyltransferase subunit P: ARB_00863.
2. (GlcNAc)1 (Ino-P)1 <=> (GlcN)1 (Ino-P)1. G00143 + H2O <=> G00144 + Acetate (R05917, EC 3.5.1.89). Catalysed by N-acetylglucosaminylphosphatidylinositol deacetylase: ARB_03399.
3. (GlcN)1 (Ino-P)1 <=> (GlcN)1 (Ino(acyl)-P)1. G00144 + Palmitoyl-CoA <=> G00145 + CoA (R05918, EC 2.3.-.-). Catalysed by glucosaminylphosphatidylinositol acyltransferase: ARB_01890.
4. (GlcN)1 (Ino(acyl)-P)1 <=> (GlcN)1 (Ino(acyl)-P)1 (Man)1. Dolichyl phosphate D-mannose + G00145 <=> Dolichyl phosphate + G00146 (R05919, EC 2.4.1.-). Catalysed by GPI mannosyltransferase 1 subunit M: ARB_06254.
5. (GlcN)1 (Ino(acyl)-P)1 (Man)1 <=> (GlcN)1 (Ino(acyl)-P)1 (Man)2. G00146 + Dolichyl phosphate D-mannose <=> G13128 + Dolichyl phosphate (R12350, EC 2.4.1.-). Catalysed by GPI mannosyltransferase 2: ARB_02314.
6. (GlcN)1 (Ino(acyl)-P)1 (Man)2 <=> (GlcN)1 (Ino(acyl)-P)1 (Man)2 (EtN)1 (P)1. G13128 + Phosphatidylethanolamine <=> G00148 + 1,2-Diacyl-sn-glycerol (R12351, EC 2.7.-.-). Catalysed by GPI ethanolamine phosphate transferase 1: ARB_03539, ARB_06929.
7. (GlcN)1 (Ino(acyl)-P)1 (Man)2 (EtN)1 (P)1 <=> (GlcN)1 (Ino(acyl)-P)1 (Man)3 (EtN)1 (P)1. Dolichyl phosphate D-mannose + G00148 <=> Dolichyl phosphate + G00149 (R05922, EC 2.4.1.-). Catalysed by GPI mannosyltransferase 3: ARB_01413.
8. (GlcN)1 (Ino(acyl)-P)1 (Man)3 (EtN)1 (P)1 <=> (GlcN)1 (Ino(acyl)-P)1 (Man)3 (EtN)2 (P)2. Phosphatidylethanolamine + G00149 <=> 1,2-Diacyl-sn-glycerol + G13044 (R08107, EC 2.7.-.-). Catalysed by GPI ethanolamine phosphate transferase 2/3 subunit F: ARB_06381; GPI ethanolamine phosphate transferase 3 subunit O: ARB_07566.
9. (GlcN)1 (Ino(acyl)-P)1 (Man)3 (EtN)2 (P)2 <=> (GlcN)1 (Ino(acyl)-P)1 (Man)3 (EtN)3 (P)3. Phosphatidylethanolamine + G13044 <=> 1,2-Diacyl-sn-glycerol + G13152 (R12702, EC 2.7.-.-). Catalysed by GPI ethanolamine phosphate transferase 2/3 subunit F: ARB_06381; ethanolamine phosphate transferase 2 subunit G: ARB_04277.

[Leucine degradation, leucine => acetoacetate + acetyl-CoA (module M00036, partly present)]
1. L-Leucine <=> 4-Methyl-2-oxopentanoate. L-Leucine + 2-Oxoglutarate <=> 4-Methyl-2-oxopentanoate + L-Glutamate (R01090, EC 2.6.1.42). Catalysed by branched-chain amino acid aminotransferase: ARB_01483, ARB_02672, ARB_02756.
2. 4-Methyl-2-oxopentanoate + Enzyme N6-(lipoyl)lysine => [Dihydrolipoyllysine-residue (2-methylpropanoyl)transferase] S-(3-methylbutanoyl)dihydrolipoyllysine. 4-Methyl-2-oxopentanoate + Thiamin diphosphate <=> 3-Methyl-1-hydroxybutyl-ThPP + CO2 (R07601, EC 1.2.4.4). Catalysed by 2-oxoisovalerate dehydrogenase E1 component subunit alpha: ARB_01968; 2-oxoisovalerate dehydrogenase E1 component subunit beta: ARB_07981. Then: 3-Methyl-1-hydroxybutyl-ThPP + Enzyme N6-(lipoyl)lysine <=> [Dihydrolipoyllysine-residue (2-methylpropanoyl)transferase] S-(3-methylbutanoyl)dihydrolipoyllysine + Thiamin diphosphate (R07602, EC 1.2.4.4). Catalysed by 2-oxoisovalerate dehydrogenase E1 component subunit alpha: ARB_01968; 2-oxoisovalerate dehydrogenase E1 component subunit beta: ARB_07981.
3. [Dihydrolipoyllysine-residue (2-methylpropanoyl)transferase] S-(3-methylbutanoyl)dihydrolipoyllysine <=> 3-Methylbutanoyl-CoA + Enzyme N6-(dihydrolipoyl)lysine. 3-Methylbutanoyl-CoA + Enzyme N6-(dihydrolipoyl)lysine <=> CoA + [Dihydrolipoyllysine-residue (2-methylpropanoyl)transferase] S-(3-methylbutanoyl)dihydrolipoyllysine (R04097, EC 2.3.1.168). Catalysed by 2-oxoisovalerate dehydrogenase E2 component (dihydrolipoyl transacylase): ARB_00416.
4. Enzyme N6-(dihydrolipoyl)lysine <=> Enzyme N6-(lipoyl)lysine. Reaction R07618. No gene is listed for this step.
5. From the product of step 3: 3-Methylbutanoyl-CoA <=> 3-Methylcrotonyl-CoA. 3-Methylbutanoyl-CoA + FAD <=> 3-Methylcrotonyl-CoA + FADH2 (R04095, EC 1.3.8.4, 1.3.8.7). Catalysed by acyl-CoA dehydrogenase: ARB_01517, ARB_04063; isovaleryl-CoA dehydrogenase: ARB_00734.
6. 3-Methylcrotonyl-CoA <=> 3-Methylglutaconyl-CoA. ATP + 3-Methylcrotonyl-CoA + HCO3- <=> ADP + Orthophosphate + 3-Methylglutaconyl-CoA (R04138, EC 6.4.1.4). Catalysed by 3-methylcrotonyl-CoA carboxylase alpha subunit: ARB_06921; 3-methylcrotonyl-CoA carboxylase beta subunit: ARB_00735.
7. 3-Methylglutaconyl-CoA <=> (S)-3-Hydroxy-3-methylglutaryl-CoA. (S)-3-Hydroxy-3-methylglutaryl-CoA <=> 3-Methylglutaconyl-CoA + H2O (R02085, EC 4.2.1.18). Catalysed by methylglutaconyl-CoA hydratase: ARB_02909.
8. (S)-3-Hydroxy-3-methylglutaryl-CoA <=> Acetoacetate. (S)-3-Hydroxy-3-methylglutaryl-CoA <=> Acetyl-CoA + Acetoacetate (R01360, EC 4.1.3.4). Catalysed by hydroxymethylglutaryl-CoA lyase: ARB_04874.

[Photorespiration (module M00532, partly present)]
1. D-Ribulose 1,5-bisphosphate <=> 2-Phosphoglycolate + 3-Phospho-D-glycerate. Reaction R03140. No gene is listed for this step.
2. 2-Phosphoglycolate <=> Glycolate. 2-Phosphoglycolate + H2O <=> Glycolate + Orthophosphate (R01334, EC 3.1.3.18). Catalysed by phosphoglycolate phosphatase: ARB_05816.
3. Glycolate + Oxygen <=> Glyoxylate + Hydrogen peroxide. Reaction R00475. No gene is listed for this step.
4. Hydrogen peroxide => Oxygen. 2 Hydrogen peroxide <=> Oxygen + 2 H2O (R00009, EC 1.11.1.6). Catalysed by catalase: ARB_04645, ARB_04896, ARB_06515, ARB_07609.
5. From the product of step 3: Glyoxylate + L-Glutamate <=> 2-Oxoglutarate + Glycine. Glycine + 2-Oxoglutarate <=> Glyoxylate + L-Glutamate (R00372, EC 2.6.1.44). Catalysed by alanine-glyoxylate transaminase / serine-glyoxylate transaminase / serine-pyruvate transaminase: ARB_08028.
Alternative to step 5: Glyoxylate <=> Glycine. L-Alanine + Glyoxylate <=> Pyruvate + Glycine (R00369, EC 2.6.1.44). Catalysed by alanine-glyoxylate transaminase / serine-glyoxylate transaminase / serine-pyruvate transaminase: ARB_08028.
6. Glycine <=> L-Serine. Reaction R00945 (ARB_01165, ARB_07697), as in step 1 of module M00141.
7. L-Serine + Glyoxylate <=> Hydroxypyruvate + Glycine (R00588, EC 2.6.1.45). Catalysed by alanine-glyoxylate transaminase / serine-glyoxylate transaminase / serine-pyruvate transaminase: ARB_08028.
8. Hydroxypyruvate <=> D-Glycerate. D-Glycerate + NAD+ <=> Hydroxypyruvate + NADH + H+ (R01388, EC 1.1.1.26). Catalysed by glyoxylate reductase: ARB_00393, ARB_02062.
9. D-Glycerate <=> 3-Phospho-D-glycerate. ATP + D-Glycerate <=> ADP + 3-Phospho-D-glycerate (R01514, EC 2.7.1.31). Catalysed by D-glycerate 3-kinase: ARB_05824.
10. From the product of step 7: Glycine <=> Ammonia. Glycine + Tetrahydrofolate + NAD+ <=> 5,10-Methylenetetrahydrofolate + Ammonia + CO2 + NADH + H+ (R01221, EC 1.4.1.27). Catalysed by glycine cleavage system P protein (glycine dehydrogenase): ARB_03723; glycine cleavage system T protein (aminomethyltransferase): ARB_02836; glycine cleavage system H protein: ARB_03127.

[Methionine salvage pathway (module M00034, partly present)]
1. L-Methionine <=> S-Adenosyl-L-methionine. Reaction R00177 (ARB_03162), as in step 1 of module M00035.
2. S-Adenosyl-L-methionine <=> S-Adenosylmethioninamine. S-Adenosyl-L-methionine + H+ <=> S-Adenosylmethioninamine + CO2 (R00178, EC 4.1.1.50). Catalysed by S-adenosylmethionine decarboxylase: ARB_06829.
3. S-Adenosylmethioninamine <=> 5'-Methylthioadenosine. S-Adenosylmethioninamine + Putrescine <=> 5'-Methylthioadenosine + Spermidine (R01920, EC 2.5.1.16). Catalysed by spermidine synthase: ARB_01765.
4. 5'-Methylthioadenosine <=> 5-Methylthio-D-ribose. Reaction R01401. No gene is listed for this step.
5. 5-Methylthio-D-ribose <=> S-Methyl-5-thio-D-ribose 1-phosphate. Reaction R04143. No gene is listed for this step.
Alternative to steps 4-5: 5'-Methylthioadenosine <=> S-Methyl-5-thio-D-ribose 1-phosphate. 5'-Methylthioadenosine + Orthophosphate <=> Adenine + S-Methyl-5-thio-D-ribose 1-phosphate (R01402, EC 2.4.2.28). Catalysed by 5'-methylthioadenosine phosphorylase: ARB_01964.
6. S-Methyl-5-thio-D-ribose 1-phosphate <=> S-Methyl-5-thio-D-ribulose 1-phosphate (R04420, EC 5.3.1.23). Catalysed by methylthioribose-1-phosphate isomerase: ARB_00968.
7. S-Methyl-5-thio-D-ribulose 1-phosphate <=> 2,3-Diketo-5-methylthiopentyl-1-phosphate. S-Methyl-5-thio-D-ribulose 1-phosphate <=> 2,3-Diketo-5-methylthiopentyl-1-phosphate + H2O (R07392, EC 4.2.1.109). Catalysed by methylthioribulose-1-phosphate dehydratase: ARB_00148.
8. 2,3-Diketo-5-methylthiopentyl-1-phosphate <=> 2-Hydroxy-3-keto-5-methylthiopentenyl-1-phosphate. Reaction R07393. No gene is listed for this step.
9. 2-Hydroxy-3-keto-5-methylthiopentenyl-1-phosphate <=> 1,2-Dihydroxy-5-(methylthio)pent-1-en-3-one. Reaction R07394. No gene is listed for this step.
10. 1,2-Dihydroxy-5-(methylthio)pent-1-en-3-one <=> 4-Methylthio-2-oxobutanoic acid. 1,2-Dihydroxy-5-(methylthio)pent-1-en-3-one + Oxygen <=> 4-Methylthio-2-oxobutanoic acid + Formate (R07364, EC 1.13.11.54). Catalysed by 1,2-dihydroxy-3-keto-5-methylthiopentene dioxygenase: ARB_04132.
11. 4-Methylthio-2-oxobutanoic acid => L-Methionine. Reaction R07396 or R12507. No gene is listed for this step.

[Riboflavin biosynthesis, fungi, GTP => riboflavin/FMN/FAD (module M00911, partly present)]
1. GTP <=> 2,5-Diamino-6-(5-phospho-D-ribosylamino)pyrimidin-4(3H)-one. GTP + 4 H2O <=> Formate + 2,5-Diamino-6-(5-phospho-D-ribosylamino)pyrimidin-4(3H)-one + 2 Orthophosphate (R00425, EC 3.5.4.25). Catalysed by GTP cyclohydrolase II: ARB_03607.
2. 2,5-Diamino-6-(5-phospho-D-ribosylamino)pyrimidin-4(3H)-one => 2,5-Diamino-6-(5-phospho-D-ribitylamino)pyrimidin-4(3H)-one. 2,5-Diamino-6-(5-phospho-D-ribosylamino)pyrimidin-4(3H)-one + NADH + H+ <=> 2,5-Diamino-6-(5-phospho-D-ribitylamino)pyrimidin-4(3H)-one + NAD+ (R09375, EC 1.1.1.302). Catalysed by 2,5-diamino-6-(ribosylamino)-4(3H)-pyrimidinone 5'-phosphate reductase: ARB_06025. Alternatively: 2,5-Diamino-6-(5-phospho-D-ribosylamino)pyrimidin-4(3H)-one + NADPH + H+ <=> 2,5-Diamino-6-(5-phospho-D-ribitylamino)pyrimidin-4(3H)-one + NADP+ (R09376, EC 1.1.1.302). Catalysed by 2,5-diamino-6-(ribosylamino)-4(3H)-pyrimidinone 5'-phosphate reductase: ARB_06025.
3. 2,5-Diamino-6-(5-phospho-D-ribitylamino)pyrimidin-4(3H)-one <=> 5-Amino-6-(5'-phospho-D-ribitylamino)uracil. Reaction R09377. No gene is listed for this step.
4. 5-Amino-6-(5'-phospho-D-ribitylamino)uracil <=> 5-Amino-6-(1-D-ribitylamino)uracil. Reaction R07280. No gene is listed for this step.
5. New starting compound: D-Ribulose 5-phosphate <=> L-3,4-Dihydroxybutan-2-one 4-phosphate. D-Ribulose 5-phosphate <=> L-3,4-Dihydroxybutan-2-one 4-phosphate + Formate (R07281, EC 4.1.99.12). Catalysed by 3,4-dihydroxy 2-butanone 4-phosphate synthase: ARB_07451.
6. 5-Amino-6-(1-D-ribitylamino)uracil + L-3,4-Dihydroxybutan-2-one 4-phosphate <=> 6,7-Dimethyl-8-(D-ribityl)lumazine. 5-Amino-6-(1-D-ribitylamino)uracil + L-3,4-Dihydroxybutan-2-one 4-phosphate <=> 6,7-Dimethyl-8-(D-ribityl)lumazine + 2 H2O + Orthophosphate (R04457, EC 2.5.1.78). Catalysed by 6,7-dimethyl-8-ribityllumazine synthase: ARB_00975.
7. 6,7-Dimethyl-8-(D-ribityl)lumazine <=> Riboflavin. 2 6,7-Dimethyl-8-(D-ribityl)lumazine <=> Riboflavin + 5-Amino-6-(1-D-ribitylamino)uracil (R00066, EC 2.5.1.9). Catalysed by riboflavin synthase: ARB_05425.
8. Riboflavin <=> FMN. ATP + Riboflavin <=> ADP + FMN (R00549, EC 2.7.1.26). Catalysed by riboflavin kinase: ARB_05057.
9. FMN <=> FAD. ATP + FMN <=> Diphosphate + FAD (R00161, EC 2.7.7.2). Catalysed by FAD synthetase: ARB_06321.

[Adenine ribonucleotide degradation, AMP => Urate (module M00958, partly present)]
1. AMP <=> IMP. AMP + H2O <=> IMP + Ammonia (R00181, EC 3.5.4.6). Catalysed by AMP deaminase: ARB_06421.
2. IMP <=> Inosine. IMP + H2O <=> Inosine + Orthophosphate (R01126, EC 3.1.3.99, 3.1.3.-). Catalysed by IMP and pyridine-specific 5'-nucleotidase: ARB_05991.
3. From the substrate of step 1: AMP <=> Adenosine. Reaction R00183. No gene is listed for this step.
4. Adenosine <=> Inosine. Adenosine + H2O <=> Inosine + Ammonia (R01560, EC 3.5.4.4). Catalysed by adenosine deaminase CECR1: ARB_06523, ARB_07529.
5. Inosine <=> Hypoxanthine. Reaction R01863. No gene is listed for this step.
6. Hypoxanthine <=> Xanthine. Hypoxanthine + NAD+ + H2O <=> Xanthine + NADH + H+ (R01768, EC 1.17.1.4). Catalysed by xanthine dehydrogenase/oxidase: ARB_02280. Alternatively: Hypoxanthine + Oxygen + H2O <=> Xanthine + Hydrogen peroxide (R01769, EC 1.17.3.2). Catalysed by xanthine dehydrogenase/oxidase: ARB_02280.
7. Xanthine <=> Urate. Xanthine + NAD+ + H2O <=> Urate + NADH + H+ (R02103, EC 1.17.1.4). Catalysed by xanthine dehydrogenase/oxidase: ARB_02280. Alternatively: Xanthine + H2O + Oxygen <=> Urate + Hydrogen peroxide (R02107, EC 1.17.3.2). Catalysed by xanthine dehydrogenase/oxidase: ARB_02280.

[NAD biosynthesis, tryptophan => quinolinate => NAD (module M00912, partly present)]
1. L-Tryptophan <=> L-Formylkynurenine. L-Tryptophan + Oxygen <=> L-Formylkynurenine (R00678, EC 1.13.11.52). Catalysed by indoleamine 2,3-dioxygenase: ARB_03636, ARB_04584, ARB_05733.
2. L-Formylkynurenine <=> L-Kynurenine. Reaction R01959. No gene is listed for this step.
3. L-Kynurenine <=> 3-Hydroxy-L-kynurenine. L-Kynurenine + Oxygen + NADPH + H+ <=> 3-Hydroxy-L-kynurenine + NADP+ + H2O (R01960, EC 1.14.13.9). Catalysed by kynurenine 3-monooxygenase: ARB_03249, ARB_06183.
4. 3-Hydroxy-L-kynurenine <=> 3-Hydroxyanthranilate. 3-Hydroxy-L-kynurenine + H2O <=> 3-Hydroxyanthranilate + L-Alanine (R02668, EC 3.7.1.3). Catalysed by kynureninase: ARB_05790.
5. 3-Hydroxyanthranilate <=> 2-Amino-3-carboxymuconate semialdehyde. 3-Hydroxyanthranilate + Oxygen <=> 2-Amino-3-carboxymuconate semialdehyde (R02665, EC 1.13.11.6). Catalysed by 3-hydroxyanthranilate 3,4-dioxygenase: ARB_06509.
6. 2-Amino-3-carboxymuconate semialdehyde <=> Quinolinate. Quinolinate + H2O <=> 2-Amino-3-carboxymuconate semialdehyde (R04293). Non-enzymatic.
7. Quinolinate <=> Nicotinate D-ribonucleotide. Nicotinate D-ribonucleotide + Diphosphate + CO2 <=> Quinolinate + 5-Phospho-alpha-D-ribose 1-diphosphate (R03348, EC 2.4.2.19). Catalysed by nicotinate-nucleotide pyrophosphorylase (carboxylating): ARB_07190.
8. Nicotinate D-ribonucleotide <=> Deamino-NAD+. ATP + Nicotinate D-ribonucleotide <=> Diphosphate + Deamino-NAD+ (R03005, EC 2.7.7.1, 2.7.7.18). Catalysed by nicotinamide mononucleotide adenylyltransferase: ARB_01951; nicotinamide-nucleotide adenylyltransferase: ARB_01583.
9. Deamino-NAD+ <=> NAD+. ATP + Deamino-NAD+ + L-Glutamine + H2O <=> AMP + Diphosphate + NAD+ + L-Glutamate (R00257, EC 6.3.5.1). Catalysed by NAD+ synthase (glutamine-hydrolysing): ARB_05665.

[Purine degradation, xanthine => urea (module M00546, partly present)]
1. Xanthine <=> Urate. Reaction R02103 (ARB_02280), as in step 7 of module M00958. Alternatively: Reaction R02107 (ARB_02280), as in step 7 of module M00958.
2. Urate <=> 5-Hydroxyisourate. Urate + Oxygen + H2O <=> 5-Hydroxyisourate + Hydrogen peroxide (R02106, EC 1.7.3.3). Catalysed by urate oxidase: ARB_05777.
3. 5-Hydroxyisourate <=> 5-Hydroxy-2-oxo-4-ureido-2,5-dihydro-1H-imidazole-5-carboxylate. 5-Hydroxyisourate + H2O <=> 5-Hydroxy-2-oxo-4-ureido-2,5-dihydro-1H-imidazole-5-carboxylate (R06601, EC 3.5.2.17). Catalysed by 5-hydroxyisourate hydrolase: ARB_02050.
4. 5-Hydroxy-2-oxo-4-ureido-2,5-dihydro-1H-imidazole-5-carboxylate <=> (S)-Allantoin. Reaction R06604. No gene is listed for this step.
5. (S)-Allantoin <=> Allantoate. (S)-Allantoin + H2O <=> Allantoate (R02425, EC 3.5.2.5). Catalysed by allantoinase: ARB_03419.
6. Allantoate <=> Urea. Allantoate + H2O <=> (S)-Ureidoglycolate + Urea (R02422, EC 3.5.3.4). Catalysed by allantoicase: ARB_07757.

[Siroheme biosynthesis, glutamyl-tRNA => siroheme (module M00846, partly present)]
1. L-Glutamyl-tRNA(Glu) <=> (S)-4-Amino-5-oxopentanoate. Reaction R04109. No gene is listed for this step.
2. (S)-4-Amino-5-oxopentanoate <=> 5-Aminolevulinate. Reaction R02272. No gene is listed for this step.
3. 5-Aminolevulinate <=> Porphobilinogen. Reaction R00036 (ARB_02602), as in step 2 of module M00868.
4. Porphobilinogen <=> Hydroxymethylbilane. Reaction R00084 (ARB_04356), as in step 3 of module M00868.
5. Hydroxymethylbilane <=> Uroporphyrinogen III. Reaction R03165 (ARB_07505), as in step 4 of module M00868.
6. Uroporphyrinogen III <=> Precorrin 2. 2 S-Adenosyl-L-methionine + Uroporphyrinogen III <=> 2 S-Adenosyl-L-homocysteine + Precorrin 2 (R03194, EC 2.1.1.107). Catalysed by uroporphyrin-III C-methyltransferase: ARB_07270.
7. Precorrin 2 <=> Sirohydrochlorin. Precorrin 2 + NAD+ <=> Sirohydrochlorin + NADH + H+ (R03947, EC 1.3.1.76). Catalysed by precorrin-2 dehydrogenase / sirohydrochlorin ferrochelatase: ARB_00672.
8. Sirohydrochlorin <=> Siroheme. Siroheme + 2 H+ <=> Fe2+ + Sirohydrochlorin (R02864, EC 4.99.1.4). Catalysed by precorrin-2 dehydrogenase / sirohydrochlorin ferrochelatase: ARB_00672.

[Heme biosynthesis, bacteria, glutamyl-tRNA => coproporphyrin III => heme (module M00926, partly present)]
1. L-Glutamyl-tRNA(Glu) <=> (S)-4-Amino-5-oxopentanoate. Reaction R04109. No gene is listed for this step.
2. (S)-4-Amino-5-oxopentanoate <=> 5-Aminolevulinate. Reaction R02272. No gene is listed for this step.
3. 5-Aminolevulinate <=> Porphobilinogen. Reaction R00036 (ARB_02602), as in step 2 of module M00868.
4. Porphobilinogen <=> Hydroxymethylbilane. Reaction R00084 (ARB_04356), as in step 3 of module M00868.
5. Hydroxymethylbilane <=> Uroporphyrinogen III. Reaction R03165 (ARB_07505), as in step 4 of module M00868.
6. Uroporphyrinogen III <=> Coproporphyrinogen III. Reaction R03197 (ARB_04597), as in step 5 of module M00868.
7. Coproporphyrinogen III <=> Coproporphyrin III. Coproporphyrinogen III + 3 Oxygen <=> Coproporphyrin III + 3 Hydrogen peroxide (R04178, EC 1.3.3.15). Catalysed by protoporphyrinogen/coproporphyrinogen III oxidase: ARB_07895.
8. Coproporphyrin III <=> Fe-coproporphyrin III. Fe-coproporphyrin III + 2 H+ <=> Coproporphyrin III + Fe2+ (R11329, EC 4.99.1.9). Catalysed by protoporphyrin/coproporphyrin ferrochelatase: ARB_06095.
9. Fe-coproporphyrin III <=> Heme. Reaction R11522. No gene is listed for this step.

[Pantothenate biosynthesis, valine/L-aspartate => pantothenate (module M00119, partly present)]
1. L-Valine <=> 3-Methyl-2-oxobutanoic acid. Reaction R01214 (ARB_01483, ARB_02672, ARB_02756), as in step 5 of module M00019.
2. 3-Methyl-2-oxobutanoic acid <=> 2-Dehydropantoate. 5,10-Methylenetetrahydrofolate + 3-Methyl-2-oxobutanoic acid + H2O <=> Tetrahydrofolate + 2-Dehydropantoate (R01226, EC 2.1.2.11). Catalysed by 3-methyl-2-oxobutanoate hydroxymethyltransferase: ARB_05296.
3. 2-Dehydropantoate <=> (R)-Pantoate. (R)-Pantoate + NADP+ <=> 2-Dehydropantoate + NADPH + H+ (R02472, EC 1.1.1.169). Catalysed by 2-dehydropantoate 2-reductase: ARB_07296.
4. New starting compound: L-Aspartate <=> beta-Alanine. L-Aspartate <=> beta-Alanine + CO2 (R00489, EC 4.1.1.15). Catalysed by glutamate decarboxylase: ARB_01496, ARB_05411.
5. (R)-Pantoate + beta-Alanine <=> Pantothenate. ATP + (R)-Pantoate + beta-Alanine <=> AMP + Diphosphate + Pantothenate (R02473, EC 6.3.2.1). Catalysed by pantoate--beta-alanine ligase: pan6 (ARB_03012).

[Pantothenate biosynthesis, 2-oxoisovalerate/spermine => pantothenate (module M00913, partly present)]
1. 3-Methyl-2-oxobutanoic acid <=> 2-Dehydropantoate. Reaction R01226 (ARB_05296), as in step 2 of module M00119.
2. 2-Dehydropantoate <=> (R)-Pantoate. Reaction R02472 (ARB_07296), as in step 3 of module M00119.
3. New starting compound: Spermine <=> 3-Aminopropanal. Spermine + Oxygen + H2O <=> Spermidine + 3-Aminopropanal + Hydrogen peroxide (R09076, EC 1.5.3.16). Catalysed by polyamine oxidase: ARB_01705.
4. 3-Aminopropanal <=> beta-Alanine. 3-Aminopropanal + NAD+ + H2O <=> beta-Alanine + NADH + H+ (R00904, EC 1.2.1.3). Catalysed by aldehyde dehydrogenase (NAD+): ARB_01730, ARB_05929.
5. (R)-Pantoate + beta-Alanine <=> Pantothenate. Reaction R02473 (pan6), as in step 5 of module M00119.

[Coenzyme A biosynthesis, pantothenate => CoA (module M00120, partly present)]
1. Pantothenate <=> D-4'-Phosphopantothenate. ATP + Pantothenate <=> ADP + D-4'-Phosphopantothenate (R03018, EC 2.7.1.33). Catalysed by type II pantothenate kinase: ARB_07375.
2. D-4'-Phosphopantothenate <=> (R)-4'-Phosphopantothenoyl-L-cysteine. ATP + D-4'-Phosphopantothenate + L-Cysteine <=> AMP + Diphosphate + (R)-4'-Phosphopantothenoyl-L-cysteine (R04230, EC 6.3.2.51). Catalysed by phosphopantothenate---cysteine ligase (ATP): ARB_07380.
3. (R)-4'-Phosphopantothenoyl-L-cysteine <=> Pantetheine 4'-phosphate. (R)-4'-Phosphopantothenoyl-L-cysteine <=> Pantetheine 4'-phosphate + CO2 (R03269, EC 4.1.1.36). Catalysed by phosphopantothenoylcysteine decarboxylase: ARB_02650.
4. Pantetheine 4'-phosphate <=> Dephospho-CoA. Reaction R03035. No gene is listed for this step.
5. Dephospho-CoA <=> CoA. ATP + Dephospho-CoA <=> ADP + CoA (R00130, EC 2.7.1.24). Catalysed by dephospho-CoA kinase: ARB_00820.

[Galacturonate degradation, fungi, galacturonate => glycerol (module M00630, partly present)]
1. D-Galacturonate <=> L-Galactonate. L-Galactonate + NADP+ <=> D-Galacturonate + NADPH + H+ (R07676, EC 1.1.1.-). Catalysed by D-galacturonate reductase: ARB_05688. Alternatively: L-Galactonate + NAD+ <=> D-Galacturonate + NADH + H+ (R10565, EC 1.1.1.-). Catalysed by D-galacturonate reductase: ARB_05688.
2. L-Galactonate <=> 2-Dehydro-3-deoxy-L-galactonate. L-Galactonate <=> 2-Dehydro-3-deoxy-L-galactonate + H2O (R10532, EC 4.2.1.146). Catalysed by L-galactonate dehydratase: ARB_05174.
3. 2-Dehydro-3-deoxy-L-galactonate <=> L-Glyceraldehyde. 2-Dehydro-3-deoxy-L-galactonate <=> Pyruvate + L-Glyceraldehyde (R10550, EC 4.1.2.54). Catalysed by L-threo-3-deoxy-hexylosonate aldolase: ARB_05689.
4. L-Glyceraldehyde <=> Glycerol. Reaction R10563. No gene is listed for this step.

[beta-Oxidation, peroxisome, VLCFA (module M00861, partly present)]
1. (6Z,9Z,12Z,15Z,18Z,21Z)-Tetracosahexaenoyl-CoA => (2E,6Z,9Z,12Z,15Z,18Z,21Z)-Tetracosaheptaenoyl-CoA. (6Z,9Z,12Z,15Z,18Z,21Z)-Tetracosahexaenoyl-CoA + Oxygen <=> (2E,6Z,9Z,12Z,15Z,18Z,21Z)-Tetracosaheptaenoyl-CoA + Hydrogen peroxide (R07934, EC 1.3.3.6). Catalysed by acyl-CoA oxidase: ARB_08051.
2. (2E,6Z,9Z,12Z,15Z,18Z,21Z)-Tetracosaheptaenoyl-CoA => (3R,6Z,9Z,12Z,15Z,18Z,21Z)-3-Hydroxytetracosahexaenoyl-CoA. Reaction R07935. No gene is listed for this step.
3. (3R,6Z,9Z,12Z,15Z,18Z,21Z)-3-Hydroxytetracosahexaenoyl-CoA => (6Z,9Z,12Z,15Z,18Z,21Z)-3-Oxotetracosahexaenoyl-CoA. Reaction R07936. No gene is listed for this step.
4. (6Z,9Z,12Z,15Z,18Z,21Z)-3-Oxotetracosahexaenoyl-CoA => (4Z,7Z,10Z,13Z,16Z,19Z)-Docosahexaenoyl-CoA. (4Z,7Z,10Z,13Z,16Z,19Z)-Docosahexaenoyl-CoA + Acetyl-CoA <=> CoA + (6Z,9Z,12Z,15Z,18Z,21Z)-3-Oxotetracosahexaenoyl-CoA (R07937, EC 2.3.1.16, 2.3.1.176). Catalysed by acetyl-CoA acyltransferase 1: ARB_01644, ARB_02304; sterol carrier protein 2: ARB_01676.
5. New starting compound: (6Z,9Z,12Z,15Z,18Z)-Tetracosapentaenoyl-CoA => (2E,6Z,9Z,12Z,15Z,18Z)-Tetracosahexaenoyl-CoA. (6Z,9Z,12Z,15Z,18Z)-Tetracosapentaenoyl-CoA + Oxygen <=> (2E,6Z,9Z,12Z,15Z,18Z)-Tetracosahexaenoyl-CoA + Hydrogen peroxide (R07950, EC 1.3.3.6). Catalysed by acyl-CoA oxidase: ARB_08051.
6. (2E,6Z,9Z,12Z,15Z,18Z)-Tetracosahexaenoyl-CoA => (3R,6Z,9Z,12Z,15Z,18Z)-3-Hydroxytetracosapentaenoyl-CoA. Reaction R07951. No gene is listed for this step.
7. (3R,6Z,9Z,12Z,15Z,18Z)-3-Hydroxytetracosapentaenoyl-CoA => (6Z,9Z,12Z,15Z,18Z)-3-Oxotetracosapentaenoyl-CoA. Reaction R07952. No gene is listed for this step.
8. (6Z,9Z,12Z,15Z,18Z)-3-Oxotetracosapentaenoyl-CoA => (4Z,7Z,10Z,13Z,16Z)-Docosapentaenoyl-CoA. (4Z,7Z,10Z,13Z,16Z)-Docosapentaenoyl-CoA + Acetyl-CoA <=> CoA + (6Z,9Z,12Z,15Z,18Z)-3-Oxotetracosapentaenoyl-CoA (R07953, EC 2.3.1.16, 2.3.1.176). Catalysed by acetyl-CoA acyltransferase 1: ARB_01644, ARB_02304; sterol carrier protein 2: ARB_01676.

[Molybdenum cofactor biosynthesis, GTP => molybdenum cofactor (module M00880, partly present)]
1. GTP <=> (8S)-3',8-Cyclo-7,8-dihydroguanosine 5'-triphosphate. GTP + S-Adenosyl-L-methionine + Reduced acceptor <=> (8S)-3',8-Cyclo-7,8-dihydroguanosine 5'-triphosphate + 5'-Deoxyadenosine + L-Methionine + Acceptor (R09394, EC 4.1.99.22). Catalysed by GTP 3',8-cyclase: ARB_02158.
2. (8S)-3',8-Cyclo-7,8-dihydroguanosine 5'-triphosphate <=> Precursor Z. Reaction R11372. No gene is listed for this step.
3. Precursor Z <=> Molybdopterin. Precursor Z + 2 Thiocarboxy-[sulfur-carrier protein] <=> Molybdopterin + 2 Sulfur-carrier protein (R09395, EC 2.8.1.12). Catalysed by molybdopterin synthase catalytic subunit: ARB_03528.
4. Molybdopterin <=> Adenylated molybdopterin. ATP + Molybdopterin <=> Diphosphate + Adenylated molybdopterin (R09726, EC 2.7.7.75). Catalysed by gephyrin: ARB_06295.
5. Adenylated molybdopterin <=> Molybdoenzyme molybdenum cofactor. Adenylated molybdopterin + Molybdate <=> Molybdoenzyme molybdenum cofactor + AMP + H2O (R09735, EC 2.10.1.1). Catalysed by gephyrin: ARB_06295.

[Inositol phosphate metabolism, PI=> PIP2 => Ins(1,4,5)P3 => Ins(1,3,4,5)P4 (module M00130, partly present)]
1. 1-Phosphatidyl-D-myo-inositol <=> 1-Phosphatidyl-1D-myo-inositol 4-phosphate. ATP + 1-Phosphatidyl-D-myo-inositol <=> ADP + 1-Phosphatidyl-1D-myo-inositol 4-phosphate (R03361, EC 2.7.1.67). Catalysed by phosphatidylinositol 4-kinase A: ARB_00948; phosphatidylinositol 4-kinase type 2: ARB_04789.
2. 1-Phosphatidyl-1D-myo-inositol 4-phosphate <=> 1-Phosphatidyl-D-myo-inositol 4,5-bisphosphate. ATP + 1-Phosphatidyl-1D-myo-inositol 4-phosphate <=> ADP + 1-Phosphatidyl-D-myo-inositol 4,5-bisphosphate (R03469, EC 2.7.1.68). Catalysed by 1-phosphatidylinositol-4-phosphate 5-kinase: ARB_07224.
3. 1-Phosphatidyl-D-myo-inositol 4,5-bisphosphate <=> D-myo-Inositol 1,4,5-trisphosphate. 1-Phosphatidyl-D-myo-inositol 4,5-bisphosphate + H2O <=> D-myo-Inositol 1,4,5-trisphosphate + 1,2-Diacyl-sn-glycerol (R03435, EC 3.1.4.11). Catalysed by phosphatidylinositol phospholipase C, delta: ARB_06692.
4. D-myo-Inositol 1,4,5-trisphosphate <=> 1D-myo-Inositol 1,3,4,5-tetrakisphosphate. Reaction R03433. No gene is listed for this step.

[Glycine cleavage system (module M00621, partly present)]
1. Glycine + Lipoylprotein <=> [Protein]-S8-aminomethyldihydrolipoyllysine + CO2 (R03425, EC 1.4.4.2). Catalysed by glycine cleavage system P protein (glycine dehydrogenase): ARB_03723.
2. [Protein]-S8-aminomethyldihydrolipoyllysine + Tetrahydrofolate <=> Dihydrolipoylprotein + 5,10-Methylenetetrahydrofolate + Ammonia (R04125, EC 2.1.2.10). Catalysed by glycine cleavage system T protein (aminomethyltransferase): ARB_02836.
3. Dihydrolipoylprotein <=> Lipoylprotein. Reaction R03815. No gene is listed for this step.
4. From the substrate of step 2: Glycine + Tetrahydrofolate <=> Ammonia + 5,10-Methylenetetrahydrofolate. Reaction R01221 (ARB_03723, ARB_02836, ARB_03127), as in step 10 of module M00532.

[Betaine degradation, bacteria, betaine => pyruvate (module M00975, partly present)]
1. Betaine <=> N,N-Dimethylglycine. Reaction R13016. No gene is listed for this step.
2. N,N-Dimethylglycine <=> Sarcosine. Reaction R01564 or R01565 or R13028. No gene is listed for this step.
3. Sarcosine <=> Glycine. Sarcosine + H2O + Oxygen <=> Glycine + Formaldehyde + Hydrogen peroxide (R00610, EC 1.5.3.1). Catalysed by sarcosine oxidase / L-pipecolate oxidase: ARB_01339, ARB_05451, ARB_05985.
4. Glycine <=> L-Serine. Reaction R00945 (ARB_01165, ARB_07697), as in step 1 of module M00141.
5. L-Serine <=> Pyruvate. L-Serine <=> Pyruvate + Ammonia (R00220, EC 4.3.1.17, 4.3.1.19). Catalysed by threonine dehydratase: ARB_00219, ARB_00722, ARB_04907, ARB_05287; L-serine/L-threonine ammonia-lyase: ARB_01091.

[Proline metabolism (module M00972, partly present)]
1. L-Ornithine <=> L-Glutamate 5-semialdehyde. L-Ornithine + 2-Oxoglutarate <=> L-Glutamate 5-semialdehyde + L-Glutamate (R00667, EC 2.6.1.13). Catalysed by ornithine--oxo-acid transaminase: ARB_01415.
2. L-Glutamate 5-semialdehyde <=> (S)-1-Pyrroline-5-carboxylate. L-Glutamate 5-semialdehyde <=> (S)-1-Pyrroline-5-carboxylate + H2O (R03314). Non-enzymatic.
3. (S)-1-Pyrroline-5-carboxylate <=> L-Proline. L-Proline + NAD+ <=> (S)-1-Pyrroline-5-carboxylate + NADH + H+ (R01248, EC 1.5.1.2). Catalysed by pyrroline-5-carboxylate reductase: ARB_00588. Alternatively: Reaction R01251 (ARB_00588), as in step 4 of module M00015.
4. L-Proline <=> (S)-1-Pyrroline-5-carboxylate. Reaction R01253. No gene is listed for this step.

[GPI-anchor remodeling (module M00983, partly present)]
1. C22970 <=> C22971. C22970 + H2O <=> C22971 + Hexadecanoic acid (R13398, EC 3.-.-.-). Catalysed by GPI inositol-deacylase: ARB_04733.
2. C22971 <=> C22963. C22971 + H2O <=> C22963 + Ethanolamine phosphate (R13399, EC 3.1.-.-). Catalysed by ethanolamine phosphate phosphodiesterase: ARB_00533.
3. C22963 <=> C22964. C22963 + H2O <=> C22964 + Unsaturated fatty acid (R13394, EC 3.1.1.-). Catalysed by post-GPI attachment to proteins factor 3: ARB_05429.
4. C22964 <=> C22965. Reaction R13396. No gene is listed for this step.

[Neurosporaxanthin biosynthesis, fungi, lycopene => neurosporaxanthin (module M01042, partly present)]
1. Lycopene <=> 3,4-Dehydrolycopene. Lycopene + Reduced acceptor + Oxygen <=> 3,4-Dehydrolycopene + Acceptor + H2O (R07518, EC 1.3.99.30). Catalysed by phytoene desaturase (3,4-didehydrolycopene-forming): ARB_03950.
2. 3,4-Dehydrolycopene <=> Torulene. Reaction R10508. No gene is listed for this step.
3. Torulene <=> 4'-Apo-beta,psi-caroten-4'-al. Torulene + Oxygen <=> 4'-Apo-beta,psi-caroten-4'-al + 3-Methyl-2-butenal (R09782, EC 1.13.11.59). Catalysed by torulene dioxygenase: ARB_02211.
4. 4'-Apo-beta,psi-caroten-4'-al <=> Neurosporaxanthin. 4'-Apo-beta,psi-caroten-4'-al + NAD+ + H2O <=> Neurosporaxanthin + NADH + H+ (R09783, EC 1.2.1.82). Catalysed by beta-apo-4'-carotenal oxygenase: ARB_07806.

[Catecholamine biosynthesis, tyrosine => dopamine => noradrenaline => adrenaline (module M00042, partly present)]
1. L-Tyrosine <=> 3,4-Dihydroxy-L-phenylalanine. L-Tyrosine + Oxygen <=> 3,4-Dihydroxy-L-phenylalanine + H2O (R00731, EC 1.14.18.1). Catalysed by tyrosinase: ARB_00532.
2. 3,4-Dihydroxy-L-phenylalanine <=> Dopamine. 3,4-Dihydroxy-L-phenylalanine <=> Dopamine + CO2 (R02080, EC 4.1.1.28). Catalysed by aromatic-L-amino-acid/L-tryptophan decarboxylase: ARB_03722.
3. Dopamine <=> L-Noradrenaline. Reaction R02535. No gene is listed for this step.
4. L-Noradrenaline <=> L-Adrenaline. Reaction R02533. No gene is listed for this step.

[Acylglycerol degradation (module M00098, partly present)]
1. Triacylglycerol <=> 1,2-Diacyl-sn-glycerol. Triacylglycerol + H2O <=> 1,2-Diacyl-sn-glycerol + Fatty acid (R02250, EC 3.1.1.3). Catalysed by lipase ATG15: ARB_06528.
2. 1,2-Diacyl-sn-glycerol <=> 1-Acylglycerol. 1,2-Diacyl-sn-glycerol + H2O <=> 1-Acylglycerol + Fatty acid (R02687, EC 3.1.1.3). Catalysed by lipase ATG15: ARB_06528.
3. 1-Acylglycerol <=> Glycerol. Reaction R01351. No gene is listed for this step.

[Assimilatory nitrate reduction, nitrate => ammonia (module M00531, partly present)]
1. Nitrate <=> Nitrite. Nitrite + NAD+ + H2O <=> Nitrate + NADH + H+ (R00794, EC 1.7.1.1, 1.7.1.2). Catalysed by nitrate reductase (NAD(P)H): ARB_00118, ARB_06695. Alternatively: Nitrite + NADP+ + H2O <=> Nitrate + NADPH + H+ (R00796, EC 1.7.1.2, 1.7.1.3). Catalysed by nitrate reductase (NAD(P)H): ARB_00118, ARB_06695.
2. Nitrite <=> Ammonia. Reaction R00790 or R00787 or R00789. No gene is listed for this step.

[Phosphatidylcholine (PC) biosynthesis, choline => PC (module M00090, partly present)]
1. Choline <=> Choline phosphate. ATP + Choline <=> ADP + Choline phosphate (R01021, EC 2.7.1.32). Catalysed by choline kinase: ARB_02103.
2. Choline phosphate <=> CDP-choline. CTP + Choline phosphate <=> Diphosphate + CDP-choline (R01890, EC 2.7.7.15). Catalysed by choline-phosphate cytidylyltransferase: ARB_08016.
3. CDP-choline <=> Phosphatidylcholine. Reaction R01321. No gene is listed for this step.

[Further reactions]
(25R)-3alpha,7alpha,12alpha-Trihydroxy-5beta-cholestan-26-oyl-CoA <=> (25S)-3alpha,7alpha,12alpha-Trihydroxy-5beta-cholestan-26-oyl-CoA (R08734, EC 5.1.99.4). Catalysed by alpha-methylacyl-CoA racemase: ARB_06821.
